Organism: Bos taurus
Category: Metabolite Pathway / Metabolic
Propagated by homology from SMP0032393

Summary
A triglyceride (TG, triacylglycerol, TAG, or triacylglyceride) is an ester derived from glycerol and three fatty acids. Triglycerides are the main constituents of body fat in humans and other animals, as well as vegetable fat. They are also present in the blood to enable the bidirectional transference of adipose fat and blood glucose from the liver, and are a major component of human skin oils. (Wikipedia) De novo biosynthesis of triglycerides is also known as the phosphatidic acid pathway, and it is mainly associated with the liver and adipose tissue. All membrane-localized enzymes are coloured dark green in the image. First, dihydroxyacetone phosphate (or glycerone phosphate) from glycolysis is used by the cytosolic enzyme glycerol-3-phosphate dehydrogenase [NAD(+)] to synthesize sn-glycerol 3-phosphate. Second, the mitochondrial outer membrane enzyme glycerol-3-phosphate acyltransferase esterifies an acyl-group to the sn-1 position of sn-glycerol 3-phosphate to form 1-acyl-sn-glycerol 3-phosphate (lysophosphatidic acid or LPA). The next three steps are localized to the endoplasmic reticulum membrane. The enzyme 1-acyl-sn-glycerol-3-phosphate acyltransferase converts LPA into phosphatidic acid (1,2-diacyl-sn-glycerol 3-phosphate) by esterifying an acyl-group to the sn-2 position of the glycerol backbone. Next, magnesium-dependent phosphatidate phosphatase catalyzes the conversion of phosphatidic acid into diacylglycerol. Last, the enzyme diacylglycerol O-acyltransferase synthesizes triacylglycerol from diacylglycerol and a fatty acyl-CoA.

Reactions among these elements
1. Dihydroxyacetone phosphate + NADH => Glycerol 3-phosphate + NAD; catalysed by Glycerol-3-phosphate dehydrogenase [NAD(+)], cytoplasmic (GPD1)
2. Decanoyl-CoA + Glycerol 3-phosphate => Coenzyme A + LysoPA(10:0/0:0); catalysed by Glycerol-3-phosphate acyltransferase (GNPAT), glycerol-3-phosphate acyltransferase
3. LysoPA(10:0/0:0) + Isotetracosanoyl-CoA => Coenzyme A + PA(10:0/i-24:0); catalysed by 1-Acyl-sn-glycerol-3-phosphate acyltransferase (AGPAT1)
4. PA(10:0/i-24:0) + Water => DG(10:0/i-24:0/0:0) + Phosphate; catalysed by Phosphatidate phosphatase
5. DG(10:0/i-24:0/0:0) + Anteisotridecanoyl-CoA => TG(10:0/i-24:0/a-13:0) + Coenzyme A; catalysed by Diacylglycerol O-acyltransferase

Proteins
Glycerol-3-phosphate dehydrogenase [NAD(+)], cytoplasmic (GPD1, Q5EA88)

Metabolites
Anteisotridecanoyl-CoA; Coenzyme A; Decanoyl-CoA; DG(10:0/i-24:0/0:0); Dihydroxyacetone phosphate; Glycerol 3-phosphate; Hydrogen Ion; Isotetracosanoyl-CoA; LysoPA(10:0/0:0); NAD; NADH; PA(10:0/i-24:0); Phosphate; TG(10:0/i-24:0/a-13:0); Water

References
PMID 16305752, PMID 16276094, PMID 11860120, PMID 19393038, PMID 11827942, PMID 12077321

Pathway: De Novo Triacylglycerol Biosynthesis TG(10:0/i-24:0/a-13:0) (SMP0159074)